SRR9275402.asm1 (Gibbons-Lab/2021_microbiome_course_data): ATP-driven transport
Organism: an organism or community that the file does not name
10 reactions and 7 genes.
The model file names no subsystems; reactions are grouped by the subsystem or pathway that their identifiers have in BiGG, VMH, KEGG or MetaCyc, so a group may be only a fragment of its pathway.

1. L-arginine transport via ABC system (ARGabc), EC 3.6.3.21
   L-Arginine [extracellular space] + ATP [cytosol] + H2O [cytosol] → ADP [cytosol] + L-Arginine [cytosol] + H+ [cytosol] + Phosphate [cytosol]
   Genes: k141_167_23 or k141_247_19 or k141_357_86 or k141_361_7 or k141_372_81

2. L-asparagine transport via ABC system (ASNabc)
   L-Asparagine [extracellular space] + ATP [cytosol] + H2O [cytosol] → ADP [cytosol] + L-Asparagine [cytosol] + H+ [cytosol] + Phosphate [cytosol]
   Genes: k141_247_19 or k141_361_7 or k141_372_81

3. Glycine transport via ABC system (GLYabc)
   ATP [cytosol] + Glycine [extracellular space] + H2O [cytosol] → ADP [cytosol] + Glycine [cytosol] + H+ [cytosol] + Phosphate [cytosol]
   Genes: k141_247_19 or k141_361_7 or k141_372_81

4. L-lysine transport via ABC system (LYSabc), EC 3.6.3.21
   ATP [cytosol] + H2O [cytosol] + L-Lysine [extracellular space] → ADP [cytosol] + H+ [cytosol] + L-Lysine [cytosol] + Phosphate [cytosol]
   Genes: k141_247_19 or k141_361_7 or k141_372_81

5. NAabc
   ATP [cytosol] + H2O [cytosol] + Sodium [extracellular space] → ADP [cytosol] + H+ [cytosol] + Sodium [cytosol] + Phosphate [cytosol]
   Genes: k141_102_102

6. PHEabc
   ATP [cytosol] + H2O [cytosol] + L-Phenylalanine [extracellular space] → ADP [cytosol] + H+ [cytosol] + L-Phenylalanine [cytosol] + Phosphate [cytosol]
   Genes: k141_247_19 or k141_361_7 or k141_372_81

7. L-serine transport via ABC system (SERabc)
   ATP [cytosol] + H2O [cytosol] + L-Serine [extracellular space] → ADP [cytosol] + H+ [cytosol] + Phosphate [cytosol] + L-Serine [cytosol]
   Genes: k141_247_19 or k141_361_7 or k141_372_81

8. L-threonine transport via ABC system (THRabc)
   ATP [cytosol] + H2O [cytosol] + L-Threonine [extracellular space] → ADP [cytosol] + H+ [cytosol] + Phosphate [cytosol] + L-Threonine [cytosol]
   Genes: k141_247_19 or k141_361_7 or k141_372_79 or k141_372_81

9. TRPabc
   ATP [cytosol] + H2O [cytosol] + L-Tryptophan [extracellular space] → ADP [cytosol] + H+ [cytosol] + Phosphate [cytosol] + L-Tryptophan [cytosol]
   Genes: k141_247_19 or k141_361_7 or k141_372_81

10. TYRabc
   ATP [cytosol] + H2O [cytosol] + L-Tyrosine [extracellular space] → ADP [cytosol] + H+ [cytosol] + Phosphate [cytosol] + L-Tyrosine [cytosol]
   Genes: k141_247_19 or k141_361_7 or k141_372_81

Genes: k141_167_23, k141_247_19, k141_357_86, k141_361_7, k141_372_81, k141_102_102, k141_372_79